One subsystem of Vculicisfloridensis (maureencarey/paradigm), a genome-scale metabolic model of an organism or community that the file does not name: 7 reactions and 5 genes.
The model file names no subsystems; reactions are grouped by the subsystem or pathway that their identifiers have in BiGG, VMH, KEGG or MetaCyc, so a group may be only a fragment of its pathway.

1. Transketolase, EC 2.2.1.1
   Alpha-D-Ribose 5-phosphate + D-Xylulose 5-phosphate → Glyceraldehyde 3-phosphate + Sedoheptulose 7-phosphate  (cytosol)
   Genes: VCUG_02639-t26_1-p1
   MetaNetX MNXR104868

2. Phosphofructokinase (s7p), EC 2.7.1.11
   ATP + Sedoheptulose 7-phosphate → ADP + H+ + Sedoheptulose 1,7-bisphosphate  (cytosol)
   Genes: (VCUG_01906-t26_1-p1 and VCUG_01906-t26_1-p1) or VCUG_01906-t26_1-p1 or VCUG_02640-t26_1-p1
   Rhea 31444, 31446; KEGG R01843; MetaNetX MNXR102510

3. 6-phosphogluconolactonase, EC 3.1.1.31
   6-phospho-D-glucono-1,5-lactone + H2O → 6-Phospho-D-gluconate + H+  (cytosol)
   Genes: VCUG_02283-t26_1-p1
   Rhea 12558, 12559; KEGG R02035; MetaNetX MNXR102539

4. Phosphogluconate dehydrogenase, EC 1.1.1.44, 1.1.1.351
   6-Phospho-D-gluconate + NADP+ → CO2 + NADPH + D-Ribulose 5-phosphate  (cytosol)
   Genes: VCUG_01232-t26_1-p1
   Rhea 10119, 10116; KEGG R01528; MetaNetX MNXR100389

5. Transketolase, EC 2.2.1.1
   D-Erythrose 4-phosphate + D-Xylulose 5-phosphate → D-Fructose 6-phosphate + Glyceraldehyde 3-phosphate  (cytosol)
   Genes: VCUG_02639-t26_1-p1
   Rhea 27628, 27627; KEGG R01830; MetaNetX MNXR104869

6. Ribose-5-phosphate isomerase, EC 5.3.1.6
   Alpha-D-Ribose 5-phosphate → D-Ribulose 5-phosphate  (cytosol)
   MetaNetX MNXR104084

7. 6-Phosphogluconolactonase
   3 6-phospho-D-glucono-1,5-lactone + 3 H2O → 3 6-Phospho-D-gluconate + 3 H+  (cytosol)

Subsystem: Pentose phosphate pathway